One subsystem of AGORA2 Streptococcus agalactiae FSL C1 494, a genome-scale metabolic model of Streptococcus agalactiae FSL C1 494, version 2.01: 14 reactions and 17 genes.

- ATP + Nicotinamide adenine dinucleotide → ADP + proton + Nicotinamide adenine dinucleotide phosphate in the cytosol. NAD Kinase (EC 2.7.1.23), encoded by SAG0024_RS119010. Rhea 18632; KEGG R00104; MetaNetX MNXR101882.
- dTTP + Nicotinamide adenine dinucleotide → dTDP + proton + Nicotinamide adenine dinucleotide phosphate in the cytosol. NAD kinase (dTTP) (EC 2.7.1.23), encoded by SAG0024_RS119010. MetaNetX MNXR94325.
- ATP + proton + NMN → Nicotinamide adenine dinucleotide + Diphosphate in the cytosol. nicotinamide-nucleotide adenylyltransferase (EC 2.7.7.1, 2.7.7.18), encoded by SAG0024_RS117570. Rhea 21363; KEGG R00137; MetaNetX MNXR95841.
- ADP + proton + NMN → ATP + N-Ribosylnicotinamide in the cytosol. NMN phosphatase (EC 3.1.3.2), encoded by SAG0024_RS114340. MetaNetX MNXR4644.
- hydrogenphosphate + N-Ribosylnicotinamide ⇌ proton + Nicotinamide + alpha-D-Ribose 1-phosphate in the cytosol. Purine-Nucleoside Phosphorylase (EC 2.4.2.-, 2.4.2.1), encoded by (SAG0024_RS121390 or SAG0024_RS121400) or SAG0024_RS121390 or (WP_000173379.1 or WP_000022112.1). KEGG R02294; MetaNetX MNXR103048.
- Water + Nicotinamide → Nicotinate + Ammonium in the cytosol. nicotinamidase (EC 3.5.1.19), encoded by SAG0024_RS117510. MetaNetX MNXR83458.
- proton + Nicotinate + 5-Phospho-alpha-D-ribose 1-diphosphate → Nicotinate D-ribonucleotide + Diphosphate in the cytosol. NAPRTase (EC 2.4.2.11), encoded by SAG0024_RS114605 or WP_000276180.1. MetaNetX MNXR101910.
- ATP + proton + Nicotinate D-ribonucleotide → Deamino-NAD+ + Diphosphate in the cytosol. Nicotinate-Nucleotide Adenylyltransferase (EC 2.7.7.1, 2.7.7.18), encoded by 1154783.3.1029_4.peg. Rhea 22863; KEGG R03005; MetaNetX MNXR101978.
- ATP + Deamino-NAD+ + Ammonium → AMP + proton + Nicotinamide adenine dinucleotide + Diphosphate in the cytosol. NAD synthase (nh3) (EC 6.3.1.5, 6.3.5.1), encoded by 1154783.3.1657.peg. Rhea 21191; KEGG R00189; MetaNetX MNXR101897.
- ATP + Deamino-NAD+ + L-glutamine + Water → AMP + L-glutamate + proton + Nicotinamide adenine dinucleotide + Diphosphate in the cytosol. NAD Synthase (Glutamine-Hydrolysing) (EC 6.3.5.1), encoded by WP_017768082.1. Rhea 24387; KEGG R00257; MetaNetX MNXR97678.
- 5,6-Dimethylbenzimidazole + Nicotinate D-ribonucleotide → N1-(5-Phospho-alpha-D-ribosyl)-5,6-dimethylbenzimidazole + proton + Nicotinate in the cytosol. Nicotinate-nucleotide dimethylbenzimidazole phosphoribosyltransferase (EC 2.4.2.21), no gene assigned. MetaNetX MNXR3837.
- proton + Nicotinate + alpha-D-Ribose 1-phosphate ⇌ Nicotinate D-ribonucleoside + hydrogenphosphate in the cytosol. nucleotide phosphatase (EC 2.4.2.1), encoded by (SAG0024_RS121390 or SAG0024_RS121400) or (WP_000173379.1 or WP_000022112.1). MetaNetX MNXR3856.
- Water + Nicotinate D-ribonucleotide → Nicotinate D-ribonucleoside + hydrogenphosphate in the cytosol. Nicotinate D-Ribonucleotide Phosphohydrolase (EC 3.1.3.-, 3.1.3.5), encoded by SAG0024_RS122375. Rhea 30938; KEGG R03346; MetaNetX MNXR102027.
- Hydrogen peroxide + proton + Nicotinamide adenine dinucleotide - reduced → 2 Water + Nicotinamide adenine dinucleotide in the cytosol. NADH peroxidase, encoded by (SAG0024_RS118435 or SAG0024_RS114700 or WP_000137245.1) or (WP_000137245.1 or SAG0024_RS114700 or SAG0024_RS118435).

Genes: SAG0024_RS119010, 1154783.3.1657.peg, WP_017768082.1, SAG0024_RS114605, WP_000276180.1, SAG0024_RS117570, SAG0024_RS114340, SAG0024_RS117510, 1154783.3.1029_4.peg, SAG0024_RS121390, SAG0024_RS121400, WP_000173379.1, WP_000022112.1, SAG0024_RS118435, SAG0024_RS114700, WP_000137245.1, SAG0024_RS122375

Subsystem: NAD metabolism